Organism: Bos taurus
Category: Metabolic

## Summary
A triglyceride (TG, triacylglycerol, TAG, or triacylglyceride) is an ester derived from glycerol and three fatty acids. Triglycerides are the main constituents of body fat in humans and other animals, as well as vegetable fat. They are also present in the blood to enable the bidirectional transference of adipose fat and blood glucose from the liver, and are a major component of human skin oils (Wikipedia). De novo biosynthesis of triglycerides is also known as the phosphatidic acid pathway, and it is mainly associated with the liver and adipose tissue. All membrane-localized enzymes are coloured dark green in the image. First, dihydroxyacetone phosphate (or glycerone phosphate) from glycolysis is used by the cytosolic enzyme glycerol-3-phosphate dehydrogenase [NAD(+)] to synthesize sn-glycerol 3-phosphate. Second, the mitochondrial outer membrane enzyme glycerol-3-phosphate acyltransferase esterifies an acyl-group to the sn-1 position of sn-glycerol 3-phosphate to form 1-acyl-sn-glycerol 3-phosphate (lysophosphatidic acid or LPA). The next three steps are localized to the endoplasmic reticulum membrane. The enzyme 1-acyl-sn-glycerol-3-phosphate acyltransferase converts LPA into phosphatidic acid (1,2-diacyl-sn-glycerol 3-phosphate) by esterifying an acyl-group to the sn-2 position of the glycerol backbone. Next, magnesium-dependent phosphatidate phosphatase catalyzes the conversion of phosphatidic acid into diacylglycerol. Last, the enzyme diacylglycerol O-acyltransferase synthesizes triacylglycerol from diacylglycerol and a fatty acyl-CoA.

## Reactions
1. NADH + Dihydroxyacetone phosphate + Hydrogen Ion => NAD + Glycerol 3-phosphate; enzyme: Glycerol-3-phosphate dehydrogenase [NAD(+)], cytoplasmic (GPD1)
2. Docosanoyl-CoA + Glycerol 3-phosphate => Coenzyme A + LPA(22:0/0:0); enzyme: Dihydroxyacetone phosphate acyltransferase (GNPAT)
3. Transport: LPA(22:0/0:0) [Mitochondrial Outer Membrane] => LPA(22:0/0:0) [Endoplasmic Reticulum Membrane]
4. Isotetradecanoyl-CoA + LPA(22:0/0:0) => Coenzyme A + PA(22:0/i-14:0); enzyme: 1-acyl-sn-glycerol-3-phosphate acyltransferase alpha (AGPAT1)
5. Water + PA(22:0/i-14:0) => DG(22:0/i-14:0/0:0) + Phosphate; enzyme: Lipin 1 (LPIN1)
6. DG(22:0/i-14:0/0:0) + Isooctadecanoyl-CoA => Coenzyme A + TG(22:0/i-14:0/i-18:0); enzyme: Diacylglycerol O-acyltransferase 1 (DGAT1)

## Linked pathways
Glycolysis via Dihydroxyacetone phosphate

## Proteins
Glycerol-3-phosphate dehydrogenase [NAD(+)], cytoplasmic (GPD1, Q5EA88); Dihydroxyacetone phosphate acyltransferase (GNPAT, A4IF87); Lipin 1 (LPIN1, E1BPE8); Diacylglycerol O-acyltransferase 1 (DGAT1, Q8MK44); 1-acyl-sn-glycerol-3-phosphate acyltransferase alpha (AGPAT1, Q95JH2)

## Metabolites
Coenzyme A; DG(22:0/i-14:0/0:0); Dihydroxyacetone phosphate; Docosanoyl-CoA; Glycerol 3-phosphate; Hydrogen Ion; Isooctadecanoyl-CoA; Isotetradecanoyl-CoA; LPA(22:0/0:0); NAD; NADH; PA(22:0/i-14:0); Phosphate; TG(22:0/i-14:0/i-18:0); Water

Pathway: De Novo Triacylglycerol Biosynthesis TG(22:0/i-14:0/i-18:0) (SMP0110015, PW111058)